One subsystem of Treg_SpecificModel_matlab (HelikarLab/COMO), a genome-scale metabolic model of Homo sapiens: 1582 reactions and 213 genes (part 12 of 12).

- L-Normetanephrine [extracellular] ⇌ L-Normetanephrine [cytoplasm]. Transport of L-Normetanephrine, no gene assigned. curation of Harvey. Addition of new rxns to Recon for enabling accurate whole-body physiology. Genes/proteins for the metabolic reactions occurance in the respective organ come from Human proteome data by Kim et al. Corresponding metabolites needed to be mentioned with transport reactions.
- 2 ATP [cytoplasm] + 2 H2O [cytoplasm] + 3 L-Normetanephrine [cytoplasm] → 2 ADP [cytoplasm] + 2 H+ [cytoplasm] + 3 L-Normetanephrine [extracellular] + 2 Orthophosphate [cytoplasm]. L-Normetanephrine seceretion via secretory vesicle (ATP driven), no gene assigned. taken from RBC model
- Sodium [cytoplasm] + L-Oleoylcarnitine [cytoplasm] → Sodium [extracellular] + L-Oleoylcarnitine [extracellular]. Transport of L-Oleoylcarnitine, encoded by SLC22A5.
- L-Oleoylcarnitine [extracellular] ⇌ L-Oleoylcarnitine [cytoplasm]. Transport of L-Oleoylcarnitine, no gene assigned. Added during debugging the metabolomic data sets, to enable their uptake by kidney only, and not other organs.
- ATP [cytoplasm] + H2O [cytoplasm] + 1-Alkyl 2-Acteylglycerol 3-Phosphocholine [cytoplasm] → ADP [cytoplasm] + H+ [cytoplasm] + 1-Alkyl 2-Acteylglycerol 3-Phosphocholine [extracellular] + Orthophosphate [cytoplasm]. Transport of 1-Alkyl 2-Acteylglycerol 3-Phosphocholine (EC 3.6.3.44, 3.6.3.1), encoded by ABCB4 or ABCA1 or ATP8B1 or ATP8B2 or ATP10A.
- 1-Alkyl 2-Acteylglycerol 3-Phosphocholine [extracellular] → 1-Alkyl 2-Acteylglycerol 3-Phosphocholine [cytoplasm]. PAFt1, no gene assigned. vescicular transport of phospholipids into the cell
- ATP [cytoplasm] + H2O [cytoplasm] + 1-Docosahexenoylglycerophosphocholine (Delta 4, 7, 10, 13, 16, 19), Sn1-Lpc (22:6) [cytoplasm] → ADP [cytoplasm] + H+ [cytoplasm] + 1-Docosahexenoylglycerophosphocholine (Delta 4, 7, 10, 13, 16, 19), Sn1-Lpc (22:6) [extracellular] + Orthophosphate [cytoplasm]. Transport of 1-Docosahexenoylglycerophosphocholine (Delta 4, 7, 10, 13, 16, 19), Sn1-Lpc (22:6) (EC 3.6.3.44, 3.6.3.1), encoded by ABCB4 or ABCA1 or ATP8B1 or ATP8B2 or ATP10A.
- 1-Docosahexenoylglycerophosphocholine (Delta 4, 7, 10, 13, 16, 19), Sn1-Lpc (22:6) [extracellular] → 1-Docosahexenoylglycerophosphocholine (Delta 4, 7, 10, 13, 16, 19), Sn1-Lpc (22:6) [cytoplasm]. Transport of 1-Docosahexenoylglycerophosphocholine (Delta 4, 7, 10, 13, 16, 19), Sn1-Lpc (22:6), Vescicular (EC 3.6.3.44, 3.6.3.1), no gene assigned. vescicular transport of phospholipids into the cell
- ATP [cytoplasm] + H2O [cytoplasm] + 2-Linoleoylglycerophosphocholine [cytoplasm] → ADP [cytoplasm] + H+ [cytoplasm] + 2-Linoleoylglycerophosphocholine [extracellular] + Orthophosphate [cytoplasm]. Transport of 2-Linoleoylglycerophosphocholine (EC 3.6.3.44, 3.6.3.1), encoded by ABCB4 or ABCA1 or ATP8B1 or ATP8B2 or ATP10A.
- 2-Linoleoylglycerophosphocholine [extracellular] → 2-Linoleoylglycerophosphocholine [cytoplasm]. Transport of 2-Linoleoylglycerophosphocholine, Vescicular, no gene assigned. vescicular transport of phospholipids into the cell
- ATP [cytoplasm] + H2O [cytoplasm] + 2-Oleoylglycerophosphocholine [cytoplasm] → ADP [cytoplasm] + H+ [cytoplasm] + 2-Oleoylglycerophosphocholine [extracellular] + Orthophosphate [cytoplasm]. Transport of 2-Oleoylglycerophosphocholine (EC 3.6.3.44, 3.6.3.1), encoded by ABCB4 or ABCA1 or ATP8B1 or ATP8B2 or ATP10A.
- 2-Oleoylglycerophosphocholine [extracellular] → 2-Oleoylglycerophosphocholine [cytoplasm]. Transport of 2-Oleoylglycerophosphocholine, Vescicular, no gene assigned. vescicular transport of phospholipids into the cell
- ATP [cytoplasm] + H2O [cytoplasm] + 2-Stearoylglycerophosphocholine [cytoplasm] → ADP [cytoplasm] + H+ [cytoplasm] + 2-Stearoylglycerophosphocholine [extracellular] + Orthophosphate [cytoplasm]. Transport of 2-Stearoylglycerophosphocholine (EC 3.6.3.44, 3.6.3.1), encoded by ABCB4 or ABCA1 or ATP8B1 or ATP8B2 or ATP10A.
- 2-Stearoylglycerophosphocholine [extracellular] → 2-Stearoylglycerophosphocholine [cytoplasm]. Transport of 2-Stearoylglycerophosphocholine, Vescicular, no gene assigned. vescicular transport of phospholipids into the cell
- ATP [cytoplasm] + H2O [cytoplasm] + 1-Arachidonoyl-Glycero-3-Phosphocholine [cytoplasm] → ADP [cytoplasm] + H+ [cytoplasm] + 1-Arachidonoyl-Glycero-3-Phosphocholine [extracellular] + Orthophosphate [cytoplasm]. Transport of 1-Arachidonoyl-Glycero-3-Phosphocholine (EC 3.6.3.44, 3.6.3.1), encoded by ABCB4 or ABCA1 or ATP8B1 or ATP8B2 or ATP10A.
- 1-Arachidonoyl-Glycero-3-Phosphocholine [extracellular] → 1-Arachidonoyl-Glycero-3-Phosphocholine [cytoplasm]. Transport of 1-Arachidonoyl-Glycero-3-Phosphocholine, Vescicular, no gene assigned. vescicular transport of phospholipids into the cell
- ATP [cytoplasm] + H2O [cytoplasm] + 1-Docosahexaenoylglycerophosphocholine [cytoplasm] → ADP [cytoplasm] + H+ [cytoplasm] + 1-Docosahexaenoylglycerophosphocholine [extracellular] + Orthophosphate [cytoplasm]. Transport of 1-Docosahexaenoylglycerophosphocholine (EC 3.6.3.44, 3.6.3.1), encoded by ABCB4 or ABCA1 or ATP8B1 or ATP8B2 or ATP10A.
- 1-Docosahexaenoylglycerophosphocholine [extracellular] → 1-Docosahexaenoylglycerophosphocholine [cytoplasm]. Transport of 1-Docosahexaenoylglycerophosphocholine, Vescicular, no gene assigned. vescicular transport of phospholipids into the cell
- ATP [cytoplasm] + H2O [cytoplasm] + 1-Eicosadienoylglycerophosphocholine (Delta 11,14) [cytoplasm] → ADP [cytoplasm] + H+ [cytoplasm] + 1-Eicosadienoylglycerophosphocholine (Delta 11,14) [extracellular] + Orthophosphate [cytoplasm]. Transport of 1-Eicosadienoylglycerophosphocholine (Delta 11, 14) (EC 3.6.3.44, 3.6.3.1), encoded by ABCB4 or ABCA1 or ATP8B1 or ATP8B2 or ATP10A.
- 1-Eicosadienoylglycerophosphocholine (Delta 11,14) [extracellular] → 1-Eicosadienoylglycerophosphocholine (Delta 11,14) [cytoplasm]. Transport of 1-Eicosadienoylglycerophosphocholine (Delta 11, 14), Vescicular, no gene assigned. vescicular transport of phospholipids into the cell
- ATP [cytoplasm] + H2O [cytoplasm] + 1-Eicosatrienoylglycerophosphocholine (Delta 11, 14, 17) [cytoplasm] → ADP [cytoplasm] + H+ [cytoplasm] + 1-Eicosatrienoylglycerophosphocholine (Delta 11, 14, 17) [extracellular] + Orthophosphate [cytoplasm]. Transport of 1-Eicosatrienoylglycerophosphocholine (Delta 11, 14, 17) (EC 3.6.3.44, 3.6.3.1), encoded by ABCB4 or ABCA1 or ATP8B1 or ATP8B2 or ATP10A.
- 1-Eicosatrienoylglycerophosphocholine (Delta 11, 14, 17) [extracellular] → 1-Eicosatrienoylglycerophosphocholine (Delta 11, 14, 17) [cytoplasm]. Transport of 1-Eicosatrienoylglycerophosphocholine (Delta 11, 14, 17), Vescicular, no gene assigned. vescicular transport of phospholipids into the cell
- ATP [cytoplasm] + H2O [cytoplasm] + 1-Heptadecanoylglycerophosphocholine [cytoplasm] → ADP [cytoplasm] + H+ [cytoplasm] + 1-Heptadecanoylglycerophosphocholine [extracellular] + Orthophosphate [cytoplasm]. Transport of 1-Heptadecanoylglycerophosphocholine (EC 3.6.3.44, 3.6.3.1), encoded by ABCB4 or ABCA1 or ATP8B1 or ATP8B2 or ATP10A.
- 1-Heptadecanoylglycerophosphocholine [extracellular] → 1-Heptadecanoylglycerophosphocholine [cytoplasm]. Transport of 1-Heptadecanoylglycerophosphocholine, Vescicular, no gene assigned. vescicular transport of phospholipids into the cell
- ATP [cytoplasm] + H2O [cytoplasm] + 1-Linoleoylglycerophosphocholine (Delta 9,12) [cytoplasm] → ADP [cytoplasm] + H+ [cytoplasm] + 1-Linoleoylglycerophosphocholine (Delta 9,12) [extracellular] + Orthophosphate [cytoplasm]. Transport of 1-Linoleoylglycerophosphocholine (Delta 9, 12) (EC 3.6.3.44, 3.6.3.1), encoded by ABCB4 or ABCA1 or ATP8B1 or ATP8B2 or ATP10A.
- 1-Linoleoylglycerophosphocholine (Delta 9,12) [extracellular] → 1-Linoleoylglycerophosphocholine (Delta 9,12) [cytoplasm]. Transport of 1-Linoleoylglycerophosphocholine (Delta 9, 12), Vescicular (EC 3.6.3.44, 3.6.3.1), no gene assigned. vescicular transport of phospholipids into the cell
- ATP [cytoplasm] + H2O [cytoplasm] + 1-Myristoylglycerophosphocholine [cytoplasm] → ADP [cytoplasm] + H+ [cytoplasm] + 1-Myristoylglycerophosphocholine [extracellular] + Orthophosphate [cytoplasm]. Transport of 1-Myristoylglycerophosphocholine (EC 3.6.3.44, 3.6.3.1), encoded by ABCB4 or ABCA1 or ATP8B1 or ATP8B2 or ATP10A.
- 1-Myristoylglycerophosphocholine [extracellular] → 1-Myristoylglycerophosphocholine [cytoplasm]. Transport of 1-Myristoylglycerophosphocholine, Vescicular, no gene assigned. vescicular transport of phospholipids into the cell
- ATP [cytoplasm] + H2O [cytoplasm] + 1-Pentadecanoylglycerophosphocholine, Sn1-Lpc (15:0) [cytoplasm] → ADP [cytoplasm] + H+ [cytoplasm] + 1-Pentadecanoylglycerophosphocholine, Sn1-Lpc (15:0) [extracellular] + Orthophosphate [cytoplasm]. Transport of 1-Pentadecanoylglycerophosphocholine, Sn1-Lpc (15:0) (EC 3.6.3.44, 3.6.3.1), encoded by ABCB4 or ABCA1 or ATP8B1 or ATP8B2 or ATP10A.
- 1-Pentadecanoylglycerophosphocholine, Sn1-Lpc (15:0) [extracellular] → 1-Pentadecanoylglycerophosphocholine, Sn1-Lpc (15:0) [cytoplasm]. Transport of 1-Pentadecanoylglycerophosphocholine, Sn1-Lpc (15:0), Vescicular, no gene assigned. vescicular transport of phospholipids into the cell
- ATP [cytoplasm] + H2O [cytoplasm] + 1-Octadeca-Trienoylglycerophosphocholine, Sn1-Lpc (18:3, Delta 9, 12, 15) [cytoplasm] → ADP [cytoplasm] + H+ [cytoplasm] + 1-Octadeca-Trienoylglycerophosphocholine, Sn1-Lpc (18:3, Delta 9, 12, 15) [extracellular] + Orthophosphate [cytoplasm]. Transport of 1-Octadeca-Trienoylglycerophosphocholine, Sn1-Lpc (18:3, Delta 9, 12, 15) (EC 3.6.3.44, 3.6.3.1), encoded by ABCB4 or ABCA1 or ATP8B1 or ATP8B2 or ATP10A.
- 1-Octadeca-Trienoylglycerophosphocholine, Sn1-Lpc (18:3, Delta 9, 12, 15) [extracellular] → 1-Octadeca-Trienoylglycerophosphocholine, Sn1-Lpc (18:3, Delta 9, 12, 15) [cytoplasm]. Transport of 1-Octadeca-Trienoylglycerophosphocholine, Sn1-Lpc (18:3, Delta 9, 12, 15), Vescicular, no gene assigned. vescicular transport of phospholipids into the cell
- ATP [cytoplasm] + H2O [cytoplasm] + 1-Octadeca-Trienoylglycerophosphocholine, Sn1-Lpc (18:3, Delta 6, 9, 12) [cytoplasm] → ADP [cytoplasm] + H+ [cytoplasm] + 1-Octadeca-Trienoylglycerophosphocholine, Sn1-Lpc (18:3, Delta 6, 9, 12) [extracellular] + Orthophosphate [cytoplasm]. Transport of 1-Octadeca-Trienoylglycerophosphocholine, Sn1-Lpc (18:3, Delta 6, 9, 12) (EC 3.6.3.44, 3.6.3.1), encoded by ABCB4 or ABCA1 or ATP8B1 or ATP8B2 or ATP10A.
- 1-Octadeca-Trienoylglycerophosphocholine, Sn1-Lpc (18:3, Delta 6, 9, 12) [extracellular] → 1-Octadeca-Trienoylglycerophosphocholine, Sn1-Lpc (18:3, Delta 6, 9, 12) [cytoplasm]. Transport of 1-Octadeca-Trienoylglycerophosphocholine, Sn1-Lpc (18:3, Delta 6, 9, 12), Vescicular, no gene assigned. vescicular transport of phospholipids into the cell
- ATP [cytoplasm] + H2O [cytoplasm] + 1-Nonadecanoylglycerophosphocholine, Sn1-Lpc (19:0) [cytoplasm] → ADP [cytoplasm] + H+ [cytoplasm] + 1-Nonadecanoylglycerophosphocholine, Sn1-Lpc (19:0) [extracellular] + Orthophosphate [cytoplasm]. Transport of 1-NoNADecanoylglycerophosphocholine, Sn1-Lpc (19:0) (EC 3.6.3.44, 3.6.3.1), encoded by ABCB4 or ABCA1 or ATP8B1 or ATP8B2 or ATP10A.
- 1-Nonadecanoylglycerophosphocholine, Sn1-Lpc (19:0) [extracellular] → 1-Nonadecanoylglycerophosphocholine, Sn1-Lpc (19:0) [cytoplasm]. Transport of 1-NoNADecanoylglycerophosphocholine, Sn1-Lpc (19:0), Vescicular (EC 3.6.3.44, 3.6.3.1), no gene assigned. vescicular transport of phospholipids into the cell
- ATP [cytoplasm] + H2O [cytoplasm] + 1-Eicosenoylglycerophosphocholine (Delta 11) ,Sn1-Lpc (20:1) [cytoplasm] → ADP [cytoplasm] + H+ [cytoplasm] + 1-Eicosenoylglycerophosphocholine (Delta 11) ,Sn1-Lpc (20:1) [extracellular] + Orthophosphate [cytoplasm]. Transport of 1-Eicosenoylglycerophosphocholine (Delta 11) , Sn1-Lpc (20:1) (EC 3.6.3.44, 3.6.3.1), encoded by ABCB4 or ABCA1 or ATP8B1 or ATP8B2 or ATP10A.
- 1-Eicosenoylglycerophosphocholine (Delta 11) ,Sn1-Lpc (20:1) [extracellular] → 1-Eicosenoylglycerophosphocholine (Delta 11) ,Sn1-Lpc (20:1) [cytoplasm]. Transport of 1-Eicosenoylglycerophosphocholine (Delta 11) , Sn1-Lpc (20:1), Vescicular (EC 3.6.3.44, 3.6.3.1), no gene assigned. vescicular transport of phospholipids into the cell
- ATP [cytoplasm] + H2O [cytoplasm] + 1-Dihomo-Linolenoylglycerophosphocholine (20:3, Delta 8, 11, 14), Lysopc A C20:3 [cytoplasm] → ADP [cytoplasm] + H+ [cytoplasm] + 1-Dihomo-Linolenoylglycerophosphocholine (20:3, Delta 8, 11, 14), Lysopc A C20:3 [extracellular] + Orthophosphate [cytoplasm]. Transport of 1-Dihomo-Linolenoylglycerophosphocholine (20:3, Delta 8, 11, 14), Lysopc A C20:3 (EC 3.6.3.44, 3.6.3.1), encoded by ABCB4 or ABCA1 or ATP8B1 or ATP8B2 or ATP10A.
- 1-Dihomo-Linolenoylglycerophosphocholine (20:3, Delta 8, 11, 14), Lysopc A C20:3 [extracellular] → 1-Dihomo-Linolenoylglycerophosphocholine (20:3, Delta 8, 11, 14), Lysopc A C20:3 [cytoplasm]. Transport of 1-Dihomo-Linolenoylglycerophosphocholine (20:3, Delta 8, 11, 14), Lysopc A C20:3, Vescicular (EC 3.6.3.44, 3.6.3.1), no gene assigned. vescicular transport of phospholipids into the cell
- ATP [cytoplasm] + H2O [cytoplasm] + 1-Eicosatetraenoylglycerophosphocholine (Delta 8, 11, 14, 17), Sn1-Lpc (20:4) [cytoplasm] → ADP [cytoplasm] + H+ [cytoplasm] + 1-Eicosatetraenoylglycerophosphocholine (Delta 8, 11, 14, 17), Sn1-Lpc (20:4) [extracellular] + Orthophosphate [cytoplasm]. Transport of 1-Eicosatetraenoylglycerophosphocholine (Delta 8, 11, 14, 17), Sn1-Lpc (20:4) (EC 3.6.3.44, 3.6.3.1), encoded by ABCB4 or ABCA1 or ATP8B1 or ATP8B2 or ATP10A.
- 1-Eicosatetraenoylglycerophosphocholine (Delta 8, 11, 14, 17), Sn1-Lpc (20:4) [extracellular] → 1-Eicosatetraenoylglycerophosphocholine (Delta 8, 11, 14, 17), Sn1-Lpc (20:4) [cytoplasm]. Transport of 1-Eicosatetraenoylglycerophosphocholine (Delta 8, 11, 14, 17), Sn1-Lpc (20:4), Vescicular (EC 3.6.3.44, 3.6.3.1), no gene assigned. vescicular transport of phospholipids into the cell
- ATP [cytoplasm] + H2O [cytoplasm] + 1-Eicosapentenoylglycerophosphocholine (Delta 5, 8, 11, 14, 17), Sn1-Lpc (20:5) [cytoplasm] → ADP [cytoplasm] + H+ [cytoplasm] + 1-Eicosapentenoylglycerophosphocholine (Delta 5, 8, 11, 14, 17), Sn1-Lpc (20:5) [extracellular] + Orthophosphate [cytoplasm]. Transport of 1-Eicosapentenoylglycerophosphocholine (Delta 5, 8, 11, 14, 17), Sn1-Lpc (20:5) (EC 3.6.3.44, 3.6.3.1), encoded by ABCB4 or ABCA1 or ATP8B1 or ATP8B2 or ATP10A.
- 1-Eicosapentenoylglycerophosphocholine (Delta 5, 8, 11, 14, 17), Sn1-Lpc (20:5) [extracellular] → 1-Eicosapentenoylglycerophosphocholine (Delta 5, 8, 11, 14, 17), Sn1-Lpc (20:5) [cytoplasm]. Transport of 1-Eicosapentenoylglycerophosphocholine (Delta 5, 8, 11, 14, 17), Sn1-Lpc (20:5), Vescicular (EC 3.6.3.44, 3.6.3.1), no gene assigned. vescicular transport of phospholipids into the cell
- ATP [cytoplasm] + H2O [cytoplasm] + 1-Docosatetraenoylglycerophosphocholine (Delta 7, 10, 13, 16), Sn1-Lpc (22:4) [cytoplasm] → ADP [cytoplasm] + H+ [cytoplasm] + 1-Docosatetraenoylglycerophosphocholine (Delta 7, 10, 13, 16), Sn1-Lpc (22:4) [extracellular] + Orthophosphate [cytoplasm]. Transport of 1-Docosatetraenoylglycerophosphocholine (Delta 7, 10, 13, 16), Sn1-Lpc (22:4) (EC 3.6.3.44, 3.6.3.1), encoded by ABCB4 or ABCA1 or ATP8B1 or ATP8B2 or ATP10A.
- 1-Docosatetraenoylglycerophosphocholine (Delta 7, 10, 13, 16), Sn1-Lpc (22:4) [extracellular] → 1-Docosatetraenoylglycerophosphocholine (Delta 7, 10, 13, 16), Sn1-Lpc (22:4) [cytoplasm]. Transport of 1-Docosatetraenoylglycerophosphocholine (Delta 7, 10, 13, 16), Sn1-Lpc (22:4), Vescicular (EC 3.6.3.44, 3.6.3.1), no gene assigned. vescicular transport of phospholipids into the cell
- ATP [cytoplasm] + H2O [cytoplasm] + 1-Docosapentenoylglycerophosphocholine (Delta 7, 10, 13, 16, 19), Sn1-Lpc (22:5)-W3 [cytoplasm] → ADP [cytoplasm] + H+ [cytoplasm] + 1-Docosapentenoylglycerophosphocholine (Delta 7, 10, 13, 16, 19), Sn1-Lpc (22:5)-W3 [extracellular] + Orthophosphate [cytoplasm]. Transport of 1-Docosapentenoylglycerophosphocholine (Delta 7, 10, 13, 16, 19), Sn1-Lpc (22:5)-W3 (EC 3.6.3.44, 3.6.3.1), encoded by ABCB4 or ABCA1 or ATP8B1 or ATP8B2 or ATP10A.
- 1-Docosapentenoylglycerophosphocholine (Delta 7, 10, 13, 16, 19), Sn1-Lpc (22:5)-W3 [extracellular] → 1-Docosapentenoylglycerophosphocholine (Delta 7, 10, 13, 16, 19), Sn1-Lpc (22:5)-W3 [cytoplasm]. Transport of 1-Docosapentenoylglycerophosphocholine (Delta 7, 10, 13, 16, 19), Sn1-Lpc (22:5)-W3, Vescicular (EC 3.6.3.44, 3.6.3.1), no gene assigned. vescicular transport of phospholipids into the cell
- ATP [cytoplasm] + H2O [cytoplasm] + 1-Docosapentenoylglycerophosphocholine (Delta 4, 7, 10, 13, 16), Sn1-Lpc (22:5)-W6 [cytoplasm] → ADP [cytoplasm] + H+ [cytoplasm] + 1-Docosapentenoylglycerophosphocholine (Delta 4, 7, 10, 13, 16), Sn1-Lpc (22:5)-W6 [extracellular] + Orthophosphate [cytoplasm]. Transport of 1-Docosapentenoylglycerophosphocholine (Delta 4, 7, 10, 13, 16), Sn1-Lpc (22:5)-W6 (EC 3.6.3.44, 3.6.3.1), encoded by ABCB4 or ABCA1 or ATP8B1 or ATP8B2 or ATP10A.
- 1-Docosapentenoylglycerophosphocholine (Delta 4, 7, 10, 13, 16), Sn1-Lpc (22:5)-W6 [extracellular] → 1-Docosapentenoylglycerophosphocholine (Delta 4, 7, 10, 13, 16), Sn1-Lpc (22:5)-W6 [cytoplasm]. Transport of 1-Docosapentenoylglycerophosphocholine (Delta 4, 7, 10, 13, 16), Sn1-Lpc (22:5)-W6, Vescicular (EC 3.6.3.44, 3.6.3.1), no gene assigned. vescicular transport of phospholipids into the cell
- ATP [cytoplasm] + H2O [cytoplasm] + 1-Lignocericylglycerophosphocholine (24:0), Lysopc A C24 [cytoplasm] → ADP [cytoplasm] + H+ [cytoplasm] + 1-Lignocericylglycerophosphocholine (24:0), Lysopc A C24 [extracellular] + Orthophosphate [cytoplasm]. Transport of 1-Lignocericylglycerophosphocholine (24:0), Lysopc A C24 (EC 3.6.3.44, 3.6.3.1), encoded by ABCB4 or ABCA1 or ATP8B1 or ATP8B2 or ATP10A.
- 1-Lignocericylglycerophosphocholine (24:0), Lysopc A C24 [extracellular] → 1-Lignocericylglycerophosphocholine (24:0), Lysopc A C24 [cytoplasm]. Transport of 1-Lignocericylglycerophosphocholine (24:0), Lysopc A C24, Vescicular (EC 3.6.3.44, 3.6.3.1), no gene assigned. vescicular transport of phospholipids into the cell
- ATP [cytoplasm] + H2O [cytoplasm] + 1-Oleoylglycerophosphocholine (Delta 9) [cytoplasm] → ADP [cytoplasm] + H+ [cytoplasm] + 1-Oleoylglycerophosphocholine (Delta 9) [extracellular] + Orthophosphate [cytoplasm]. Transport of 1-Oleoylglycerophosphocholine (Delta 9) (EC 3.6.3.44, 3.6.3.1), encoded by ABCB4 or ABCA1 or ATP8B1 or ATP8B2 or ATP10A.
- 1-Oleoylglycerophosphocholine (Delta 9) [extracellular] → 1-Oleoylglycerophosphocholine (Delta 9) [cytoplasm]. Transport of 1-Oleoylglycerophosphocholine (Delta 9), Vescicular (EC 3.6.3.44, 3.6.3.1), no gene assigned. vescicular transport of phospholipids into the cell
- ATP [cytoplasm] + H2O [cytoplasm] + 1-Palmitoleoylglycerophosphocholine (Delta 9) [cytoplasm] → ADP [cytoplasm] + H+ [cytoplasm] + 1-Palmitoleoylglycerophosphocholine (Delta 9) [extracellular] + Orthophosphate [cytoplasm]. PCHOLPALME-HSABCt (EC 3.6.3.44, 3.6.3.1), encoded by ABCB4 or ABCA1 or ATP8B1 or ATP8B2 or ATP10A.
- 1-Palmitoleoylglycerophosphocholine (Delta 9) [extracellular] → 1-Palmitoleoylglycerophosphocholine (Delta 9) [cytoplasm]. PCHOLPALME-HSt1e (EC 3.6.3.44, 3.6.3.1), no gene assigned. vescicular transport of phospholipids into the cell
- ATP [cytoplasm] + H2O [cytoplasm] + 1-Stearoylglycerophosphocholine [cytoplasm] → ADP [cytoplasm] + H+ [cytoplasm] + 1-Stearoylglycerophosphocholine [extracellular] + Orthophosphate [cytoplasm]. Transport of 1-Stearoylglycerophosphocholine (EC 3.6.3.44, 3.6.3.1), encoded by ABCB4 or ABCA1 or ATP8B1 or ATP8B2 or ATP10A.
- 1-Stearoylglycerophosphocholine [extracellular] → 1-Stearoylglycerophosphocholine [cytoplasm]. Transport of 1-Stearoylglycerophosphocholine, Vescicular (EC 3.6.3.44, 3.6.3.1), no gene assigned. vescicular transport of phospholipids into the cell
- ATP [cytoplasm] + H2O [cytoplasm] + 1-Didecanoylglycerophosphoethanolamine (C12:0 Pe) [cytoplasm] → ADP [cytoplasm] + H+ [cytoplasm] + 1-Didecanoylglycerophosphoethanolamine (C12:0 Pe) [extracellular] + Orthophosphate [cytoplasm]. Transport of 1-Didecanoylglycerophosphoethanolamine (C12:0 Pe) (EC 3.6.3.1), encoded by ATP11A or ATP11C.
- 1-Didecanoylglycerophosphoethanolamine (C12:0 Pe) [extracellular] → 1-Didecanoylglycerophosphoethanolamine (C12:0 Pe) [cytoplasm]. Transport of 1-Didecanoylglycerophosphoethanolamine (C12:0 Pe), Vescicular (EC 3.6.3.44, 3.6.3.1), no gene assigned. vescicular transport of phospholipids into the cell
- ATP [cytoplasm] + H2O [cytoplasm] + 1-Tridecanoylglycerophosphoethanolamine (C13:0 Pe) [cytoplasm] → ADP [cytoplasm] + H+ [cytoplasm] + 1-Tridecanoylglycerophosphoethanolamine (C13:0 Pe) [extracellular] + Orthophosphate [cytoplasm]. Transport of 1-Tridecanoylglycerophosphoethanolamine (C13:0 Pe) (EC 3.6.3.1), encoded by ATP11A or ATP11C.
- 1-Tridecanoylglycerophosphoethanolamine (C13:0 Pe) [extracellular] → 1-Tridecanoylglycerophosphoethanolamine (C13:0 Pe) [cytoplasm]. Transport of 1-Tridecanoylglycerophosphoethanolamine (C13:0 Pe), Vescicular (EC 3.6.3.44, 3.6.3.1), no gene assigned. vescicular transport of phospholipids into the cell
- ATP [cytoplasm] + H2O [cytoplasm] + 1-Myristoylglycerophosphoethanolamine (C14:0 Pe) [cytoplasm] → ADP [cytoplasm] + H+ [cytoplasm] + 1-Myristoylglycerophosphoethanolamine (C14:0 Pe) [extracellular] + Orthophosphate [cytoplasm]. Transport of 1-Myristoylglycerophosphoethanolamine (C14:0 Pe) (EC 3.6.3.1), encoded by ATP11A or ATP11C.
- 1-Myristoylglycerophosphoethanolamine (C14:0 Pe) [extracellular] → 1-Myristoylglycerophosphoethanolamine (C14:0 Pe) [cytoplasm]. Transport of 1-Myristoylglycerophosphoethanolamine (C14:0 Pe), Vescicular (EC 3.6.3.44, 3.6.3.1), no gene assigned. vescicular transport of phospholipids into the cell
- ATP [cytoplasm] + H2O [cytoplasm] + 1-Pentadecanoylglycerophosphoethanolamine (C15:0 Pe) [cytoplasm] → ADP [cytoplasm] + H+ [cytoplasm] + 1-Pentadecanoylglycerophosphoethanolamine (C15:0 Pe) [extracellular] + Orthophosphate [cytoplasm]. Transport of 1-Pentadecanoylglycerophosphoethanolamine (C15:0 Pe) (EC 3.6.3.1), encoded by ATP11A or ATP11C.
- 1-Pentadecanoylglycerophosphoethanolamine (C15:0 Pe) [extracellular] → 1-Pentadecanoylglycerophosphoethanolamine (C15:0 Pe) [cytoplasm]. Transport of 1-Pentadecanoylglycerophosphoethanolamine (C15:0 Pe), Vescicular (EC 3.6.3.44, 3.6.3.1), no gene assigned. vescicular transport of phospholipids into the cell
- ATP [cytoplasm] + H2O [cytoplasm] + 1-Hexadecenoylglycerophosphoethanolamine (C16:1 Pe, Delta 9) [cytoplasm] → ADP [cytoplasm] + H+ [cytoplasm] + 1-Hexadecenoylglycerophosphoethanolamine (C16:1 Pe, Delta 9) [extracellular] + Orthophosphate [cytoplasm]. Transport of 1-Hexadecenoylglycerophosphoethanolamine (C16:1 Pe, Delta 9) (EC 3.6.3.1), encoded by ATP11A or ATP11C.
- 1-Hexadecenoylglycerophosphoethanolamine (C16:1 Pe, Delta 9) [extracellular] → 1-Hexadecenoylglycerophosphoethanolamine (C16:1 Pe, Delta 9) [cytoplasm]. Transport of 1-Hexadecenoylglycerophosphoethanolamine (C16:1 Pe, Delta 9), Vescicular (EC 3.6.3.44, 3.6.3.1), no gene assigned. vescicular transport of phospholipids into the cell
- ATP [cytoplasm] + H2O [cytoplasm] + 1-Heptadecanoylglycerophosphoethanolamine (C17:0 Pe) [cytoplasm] → ADP [cytoplasm] + H+ [cytoplasm] + 1-Heptadecanoylglycerophosphoethanolamine (C17:0 Pe) [extracellular] + Orthophosphate [cytoplasm]. Transport of 1-Heptadecanoylglycerophosphoethanolamine (C17:0 Pe) (EC 3.6.3.1), encoded by ATP11A or ATP11C.
- 1-Heptadecanoylglycerophosphoethanolamine (C17:0 Pe) [extracellular] → 1-Heptadecanoylglycerophosphoethanolamine (C17:0 Pe) [cytoplasm]. Transport of 1-Heptadecanoylglycerophosphoethanolamine (C17:0 Pe), Vescicular (EC 3.6.3.44, 3.6.3.1), no gene assigned. vescicular transport of phospholipids into the cell
- ATP [cytoplasm] + H2O [cytoplasm] + 1-Eicosatrienoylglycerophosphoethanolamine (Delta 11, 14, 17), Lpe (20:3) [cytoplasm] → ADP [cytoplasm] + H+ [cytoplasm] + 1-Eicosatrienoylglycerophosphoethanolamine (Delta 11, 14, 17), Lpe (20:3) [extracellular] + Orthophosphate [cytoplasm]. 1-Eicosatrienoylglycerophosphoethanolamine (Delta 11, 14, 17), Lpe (20:3) (EC 3.6.3.1), encoded by ATP11A or ATP11C.
- 1-Eicosatrienoylglycerophosphoethanolamine (Delta 11, 14, 17), Lpe (20:3) [extracellular] → 1-Eicosatrienoylglycerophosphoethanolamine (Delta 11, 14, 17), Lpe (20:3) [cytoplasm]. 1-Eicosatrienoylglycerophosphoethanolamine (Delta 11, 14, 17), Lpe (20:3), Vescicular (EC 3.6.3.44, 3.6.3.1), no gene assigned. vescicular transport of phospholipids into the cell
- ATP [cytoplasm] + H2O [cytoplasm] + 1-Docosahexenoylglyceroethanolamine (Delta 4, 7, 10, 13, 16, 19), Lpe (22:6) [cytoplasm] → ADP [cytoplasm] + H+ [cytoplasm] + 1-Docosahexenoylglyceroethanolamine (Delta 4, 7, 10, 13, 16, 19), Lpe (22:6) [extracellular] + Orthophosphate [cytoplasm]. Transport of 1-Docosahexenoylglyceroethanolamine (Delta 4, 7, 10, 13, 16, 19), Lpe (22:6) (EC 3.6.3.1), encoded by ATP11A or ATP11C.
- 1-Docosahexenoylglyceroethanolamine (Delta 4, 7, 10, 13, 16, 19), Lpe (22:6) [extracellular] → 1-Docosahexenoylglyceroethanolamine (Delta 4, 7, 10, 13, 16, 19), Lpe (22:6) [cytoplasm]. Transport of 1-Docosahexenoylglyceroethanolamine (Delta 4, 7, 10, 13, 16, 19), Lpe (22:6), Vescicular (EC 3.6.3.44, 3.6.3.1), no gene assigned. vescicular transport of phospholipids into the cell
- ATP [cytoplasm] + H2O [cytoplasm] + 2-Linoleoylglycerophosphoethanolamine [cytoplasm] → ADP [cytoplasm] + H+ [cytoplasm] + 2-Linoleoylglycerophosphoethanolamine [extracellular] + Orthophosphate [cytoplasm]. Transport of 2-Linoleoylglycerophosphoethanolamine (EC 3.6.3.1), encoded by ATP11A or ATP11C.
- 2-Linoleoylglycerophosphoethanolamine [extracellular] → 2-Linoleoylglycerophosphoethanolamine [cytoplasm]. Transport of 2-Linoleoylglycerophosphoethanolamine, Vescicular (EC 3.6.3.44, 3.6.3.1), no gene assigned. vescicular transport of phospholipids into the cell
- ATP [cytoplasm] + H2O [cytoplasm] + 1-Arachidonoyl-Sn-Glycero-3-Phosphoethanolamine [cytoplasm] → ADP [cytoplasm] + H+ [cytoplasm] + 1-Arachidonoyl-Sn-Glycero-3-Phosphoethanolamine [extracellular] + Orthophosphate [cytoplasm]. Transport of 1-Arachidonoyl-Sn-Glycero-3-Phosphoethanolamine (EC 3.6.3.1), encoded by ATP11A or ATP11C.
- 1-Arachidonoyl-Sn-Glycero-3-Phosphoethanolamine [extracellular] → 1-Arachidonoyl-Sn-Glycero-3-Phosphoethanolamine [cytoplasm]. Transport of 1-Arachidonoyl-Sn-Glycero-3-Phosphoethanolamine, Vescicular (EC 3.6.3.44, 3.6.3.1), no gene assigned. vescicular transport of phospholipids into the cell
- ATP [cytoplasm] + H2O [cytoplasm] + 1-Dihomo-Linolenoylglycerophosphoethanolamine (20:3, Delta 8, 11, 14) [cytoplasm] → ADP [cytoplasm] + H+ [cytoplasm] + 1-Dihomo-Linolenoylglycerophosphoethanolamine (20:3, Delta 8, 11, 14) [extracellular] + Orthophosphate [cytoplasm]. Transport of 1-Dihomo-Linolenoylglycerophosphoethanolamine (20:3, Delta 8, 11, 14) (EC 3.6.3.1), encoded by ATP11A or ATP11C.
- 1-Dihomo-Linolenoylglycerophosphoethanolamine (20:3, Delta 8, 11, 14) [extracellular] → 1-Dihomo-Linolenoylglycerophosphoethanolamine (20:3, Delta 8, 11, 14) [cytoplasm]. Transport of 1-Dihomo-Linolenoylglycerophosphoethanolamine (20:3, Delta 8, 11, 14), Vescicular (EC 3.6.3.44, 3.6.3.1), no gene assigned. vescicular transport of phospholipids into the cell
- ATP [cytoplasm] + H2O [cytoplasm] + 1-Linoleoylglycerophosphoethanolamine (Delta 9,12) [cytoplasm] → ADP [cytoplasm] + H+ [cytoplasm] + 1-Linoleoylglycerophosphoethanolamine (Delta 9,12) [extracellular] + Orthophosphate [cytoplasm]. Transport of 1-Linoleoylglycerophosphoethanolamine (Delta 9, 12) (EC 3.6.3.1), encoded by ATP11A or ATP11C.
- 1-Linoleoylglycerophosphoethanolamine (Delta 9,12) [extracellular] → 1-Linoleoylglycerophosphoethanolamine (Delta 9,12) [cytoplasm]. Transport of 1-Linoleoylglycerophosphoethanolamine (Delta 9, 12), Vescicular (EC 3.6.3.44, 3.6.3.1), no gene assigned. vescicular transport of phospholipids into the cell
- ATP [cytoplasm] + H2O [cytoplasm] + 1-Palmitoylglycerophosphoethanolamine [cytoplasm] → ADP [cytoplasm] + H+ [cytoplasm] + 1-Palmitoylglycerophosphoethanolamine [extracellular] + Orthophosphate [cytoplasm]. Transport of 1-Palmitoylglycerophosphoethanolamine (EC 3.6.3.1), encoded by ATP11A or ATP11C.
- 1-Palmitoylglycerophosphoethanolamine [extracellular] → 1-Palmitoylglycerophosphoethanolamine [cytoplasm]. Transport of 1-Palmitoylglycerophosphoethanolamine, Vescicular (EC 3.6.3.1), no gene assigned. vescicular transport of phospholipids into the cell
- ATP [cytoplasm] + H2O [cytoplasm] + 1-Oleoylglycerophosphoethanolamine (Delta 9) [cytoplasm] → ADP [cytoplasm] + H+ [cytoplasm] + 1-Oleoylglycerophosphoethanolamine (Delta 9) [extracellular] + Orthophosphate [cytoplasm]. Transport of 1-Oleoylglycerophosphoethanolamine (Delta 9) (EC 3.6.3.1), encoded by ATP11A or ATP11C.
- 1-Oleoylglycerophosphoethanolamine (Delta 9) [extracellular] → 1-Oleoylglycerophosphoethanolamine (Delta 9) [cytoplasm]. Transport of 1-Oleoylglycerophosphoethanolamine (Delta 9), Vescicular (EC 3.6.3.1), no gene assigned. vescicular transport of phospholipids into the cell
- ATP [cytoplasm] + H2O [cytoplasm] + 1-Palmitoylglycerophosphocholine [cytoplasm] → ADP [cytoplasm] + H+ [cytoplasm] + 1-Palmitoylglycerophosphocholine [extracellular] + Orthophosphate [cytoplasm]. Transport of 1-Palmitoylglycerophosphocholine (EC 3.6.3.44, 3.6.3.1), encoded by ABCB4 or ABCA1 or ATP8B1 or ATP8B2 or ATP10A.
- 1-Palmitoylglycerophosphocholine [extracellular] → 1-Palmitoylglycerophosphocholine [cytoplasm]. Transport of 1-Palmitoylglycerophosphocholine, Vescicular (EC 3.6.3.44, 3.6.3.1), no gene assigned. vescicular transport of phospholipids into the cell
- ATP [cytoplasm] + H2O [cytoplasm] + 1-Stearoylglycerophosphoethanolamine [cytoplasm] → ADP [cytoplasm] + H+ [cytoplasm] + 1-Stearoylglycerophosphoethanolamine [extracellular] + Orthophosphate [cytoplasm]. Transport of 1-Stearoylglycerophosphoethanolamine (EC 3.6.3.1), encoded by ATP11A or ATP11C.
- 1-Stearoylglycerophosphoethanolamine [extracellular] → 1-Stearoylglycerophosphoethanolamine [cytoplasm]. Transport of 1-Stearoylglycerophosphoethanolamine, Vescicular (EC 3.6.3.1), no gene assigned. vescicular transport of phospholipids into the cell
- ATP [cytoplasm] + H2O [cytoplasm] + Phylloquinone [extracellular] → ADP [cytoplasm] + H+ [cytoplasm] + Phylloquinone [cytoplasm] + Orthophosphate [cytoplasm]. Phylloquinone transport (EC 2.7.8.11), no gene assigned.
- Phylloquinone [cytoplasm] → Phylloquinone [extracellular]. Transport of vit K into lymph, no gene assigned. vit K release into lymph via chylomicrons
- Sodium [cytoplasm] + L-Palmitoylcarnitine [cytoplasm] → Sodium [extracellular] + L-Palmitoylcarnitine [extracellular]. Transport of L-Palmitoylcarnitine, encoded by SLC22A5.
- L-Palmitoylcarnitine [extracellular] ⇌ L-Palmitoylcarnitine [cytoplasm]. Transport of L-Palmitoylcarnitine, no gene assigned. Added during debugging the metabolomic data sets, to enable their uptake by kidney only, and not other organs.
- D-Proline [cytoplasm] ⇌ D-Proline [extracellular]. D-proline transport, extracellular, no gene assigned. added during gap-filling. Diffusion into the blood is assumed.
- H+ [extracellular] + D-Proline [extracellular] ⇌ H+ [cytoplasm] + D-Proline [cytoplasm]. D-proline reversible transport via proton symport, encoded by SLC36A1. NCD SAB D form
- H+ [extracellular] + L-Prolinylglycine [extracellular] → H+ [cytoplasm] + L-Prolinylglycine [cytoplasm]. Transport of Prolylglycine by the apical PEPT1 amino acid transporters across the brush border cells of the enterocytes of the intestine and renal cells, encoded by SLC15A1. PMID 10330047. PEPT1 appears to transport all di- and tri- peptides across the brush border of the intestinal cells (Sareen S. Gropper, Jack L. Smith, James L. Groff (2009) Advanced nutrition and human metabolism, Wadsworth cengage learning, 5th edition, page 193). PEPT1 is expressed highly in intestinal cells where as PEPT2 is localized to renal cells (PMID: 10330047).
- L-Prolinylglycine [cytoplasm] ⇌ L-Prolinylglycine [extracellular]. Transport of Prolylglycine, no gene assigned. curation of Harvey. Addition of new rxns to Recon for enabling accurate whole-body physiology. Genes/proteins for the metabolic reactions occurance in the respective organ come from Human proteome data by Kim et al. Corresponding metabolites needed to be mentioned with transport reactions.
- ATP [cytoplasm] + H2O [cytoplasm] + Retinal [extracellular] → ADP [cytoplasm] + H+ [cytoplasm] + Orthophosphate [cytoplasm] + Retinal [cytoplasm]. Vitamin Transport by ABCa4, encoded by ABCA4.
- Retinal [cytoplasm] ⇌ Retinal [extracellular]. Transport of Retinal, no gene assigned. curation of Harvey. Addition of new rxns to Recon for enabling accurate whole-body physiology. Genes/proteins for the metabolic reactions occurance in the respective organ come from Human proteome data by Kim et al. Corresponding metabolites needed to be mentioned with transport reactions.
- Sodium [cytoplasm] + O-Octadecanoyl-R-Carnitine [cytoplasm] → Sodium [extracellular] + O-Octadecanoyl-R-Carnitine [extracellular]. Transport of O-Octadecanoyl-R-Carnitine, encoded by SLC22A5.
- O-Octadecanoyl-R-Carnitine [extracellular] ⇌ O-Octadecanoyl-R-Carnitine [cytoplasm]. Transport of O-Octadecanoyl-R-Carnitine, no gene assigned. Added during debugging the metabolomic data sets, to enable their uptake by kidney only, and not other organs.
- ATP [cytoplasm] + H2O [cytoplasm] + Thiamin [cytoplasm] → ADP [cytoplasm] + H+ [cytoplasm] + Orthophosphate [cytoplasm] + Thiamin [extracellular]. Thiamine exit from the neterocytes, no gene assigned. PMID 12645798. thiamine exit from the enterocytes, depends on sodium and energy mediated by Na/K ATPase. Thiamine exit is directly coupled to ATP hydrolysis (PMID: 12645798).
- Thiamin [extracellular] ⇌ Thiamin [cytoplasm]. Thiamine transprot (passive - red blood cell), no gene assigned. taken from RBC model
- Vaccenic Acid [extracellular] ⇌ Vaccenic Acid [cytoplasm]. Fatty acid transport via diffusion, no gene assigned.
Boundary reactions, extracellular, leaves the system: 5Alpha-Cholest-7-En-3Beta-Ol.

Subsystem: Transport, extracellular